Terpenoid backbone biosynthesis in Staphylococcus aureus M0934
Subsystem of AGORA2 Staphylococcus aureus M0934, a genome-scale metabolic model of Staphylococcus aureus M0934, version 2.01. It holds 8 reactions and 5 genes.

1. 1-deoxy-D-xylulose 5-phosphate synthase, EC 4.1.3.37
   Glyceraldehyde 3-phosphate + H+ + Pyruvate => CO2 + 1-deoxy-D-xylulose 5-phosphate  (cytosol)

2. geranylgeranyltranstransferase, EC 2.5.1.81
   2-trans,6-trans,10-trans-geranylgeranyl diphosphate(3-) + Isopentenyl diphosphate => all-trans-Pentaprenyl diphosphate + Diphosphate  (cytosol)
   Genes: U3O_RS16560 or U3O_RS16570

3. trans-pentaprenyltranstransferase, EC 2.5.1.90
   Isopentenyl diphosphate + all-trans-Pentaprenyl diphosphate => all-trans-Hexaprenyl diphosphate + Diphosphate  (cytosol)
   Genes: U3O_RS16560 or U3O_RS16570

4. trans-hexaprenyltranstransferase, EC 2.5.1.30
   all-trans-Hexaprenyl diphosphate + Isopentenyl diphosphate => all-trans-Heptaprenyl diphosphate + Diphosphate  (cytosol)
   Genes: U3O_RS16570 and U3O_RS16560

5. all-trans-Heptaprenyltransferase, EC 2.5.1.90
   all-trans-Heptaprenyl diphosphate + Isopentenyl diphosphate => all-trans-Octaprenyl diphosphate + Diphosphate  (cytosol)

6. 2-C-methyl-D-erythritol 4-phosphate cytidylyltransferase, EC 2.7.7.60
   2-C-methyl-D-erythritol 4-phosphate + CTP + H+ => 4-(cytidine 5-diphospho)-2-C-methyl-D-erythritol + Diphosphate  (cytosol)
   Genes: U3O_RS10560 or U3O_RS10580

7. 4-(cytidine 5-diphospho)-2-C-methyl-D-erythritol kinase, EC 2.7.1.148
   4-(cytidine 5-diphospho)-2-C-methyl-D-erythritol + ATP => 2-phospho-4-(cytidine 5-diphospho)-2-C-methyl-D-erythritol + ADP + H+  (cytosol)
   Genes: U3O_RS11625

8. prenyl transferase, EC 2.5.1.30
   Farnesyl diphosphate + 4 Isopentenyl diphosphate => all-trans-Heptaprenyl diphosphate + 4 Diphosphate  (cytosol)